KBase model GCF_000202835.1: Purine metabolism
Organism: Acidiphilium multivorum AIU301
39 reactions and 35 genes.
The model file names no subsystems; reactions are grouped by the subsystem or pathway that their identifiers have in BiGG, VMH, KEGG or MetaCyc, so a group may be only a fragment of its pathway.

1. hypoxanthine:NAD+ oxidoreductase, EC 1.17.1.4
   H2O + NAD + HYXN <-> NADH + H+ + XAN  (cytosol)
   Genes: (ACMV_RS03810 and ACMV_RS02880) or ACMV_RS03670 or ACMV_RS03665 or ACMV_RS03665

2. xanthine:NAD+ oxidoreductase, EC 1.1.1.204, 1.17.1.4
   H2O + NAD + XAN -> NADH + H+ + Urate  (cytosol)
   Genes: (ACMV_RS03810 and ACMV_RS02880) or (ACMV_RS03665 and ACMV_RS03670)

3. XMP:pyrophosphate phosphoribosyltransferase, EC 2.4.2.22, 2.4.2.8
   PRPP + XAN -> PPi + H+ + XMP  (cytosol)
   Genes: ACMV_RS15295

4. IMP:NAD+ oxidoreductase, EC 1.1.1.205
   H2O + NAD + IMP <-> NADH + H+ + XMP  (cytosol)
   Genes: ACMV_RS03510

5. Xanthosine-5'-phosphate:ammonia ligase (AMP-forming), EC 6.3.4.1, 6.3.5.2
   ATP + NH3 + XMP -> PPi + AMP + 3 H+ + GMP  (cytosol)

6. ATP:GMP phosphotransferase, EC 2.7.4.8
   ATP + H+ + GMP <-> ADP + GDP  (cytosol)
   Genes: ACMV_RS07400 and ACMV_RS16195

7. guanosine-3',5'-bis(diphosphate) 3'-diphosphohydrolase, EC 3.1.7.2
   H2O + Guanosine 3',5'-bis(diphosphate) -> PPi + GDP  (cytosol)
   Genes: ACMV_RS02980

8. ATP:AMP phosphotransferase, EC 2.7.4.3
   ATP + AMP + H+ <-> 2 ADP  (cytosol)
   Genes: ACMV_RS10795

9. 1-(5-Phospho-D-ribosyl)-5-amino-4-imidazolecarboxylate carboxy-lyase, EC 4.1.1.21
   H+ + 5'-Phosphoribosyl-4-carboxy-5-aminoimidazole -> CO2 + AIR  (cytosol)
   Genes: (ACMV_RS08245 and ACMV_RS08240) or ACMV_RS08245 or ACMV_RS08240

10. 2-(Formamido)-N1-(5-phosphoribosyl)acetamidine cyclo-ligase (ADP-forming), EC 6.3.3.1
   ATP + 5'-Phosphoribosylformylglycinamidine <-> ADP + Phosphate + H+ + AIR  (cytosol)
   Genes: ACMV_RS14210

11. 2'-Deoxyguanosine 5'-triphosphate:oxydized-thioredoxin 2'-oxidoreductase, EC 1.17.4.2
   GTP + trdrd -> H2O + dGTP + trdox  (cytosol)
   Genes: ACMV_RS18835

12. ATP:dGDP phosphotransferase, EC 2.7.4.6
   ATP + dGDP <-> ADP + dGTP  (cytosol)
   Genes: ACMV_RS06720

13. rxn04457
   5-Hydroxy-2-oxo-4-ureido-2,5-dihydro-1H-imidazole-5-carboxylate -> CO2 + (R)-Allantoin  (cytosol)

14. AMP:diphosphate phospho-D-ribosyltransferase, EC 2.4.2.7, 2.4.2.8
   PRPP + Adenine -> PPi + AMP + H+  (cytosol)
   Genes: ACMV_RS02435

15. 5-phosphoribosylamine:diphosphate phospho-alpha-D-ribosyltransferase (glutamate-amidating), EC 2.4.2.14
   H2O + L-Glutamine + PRPP -> PPi + L-Glutamate + H+ + 5-Phosphoribosylamine  (cytosol)
   Genes: ACMV_RS02455

16. 5-Phospho-D-ribosylamine:glycine ligase (ADP-forming), EC 6.3.4.13
   ATP + Glycine + 5-Phosphoribosylamine -> ADP + Phosphate + H+ + GAR  (cytosol)
   Genes: ACMV_RS06815

17. 10-Formyltetrahydrofolate:5'-phosphoribosylglycinamide formyltransferase, EC 2.1.2.2
   10-Formyltetrahydrofolate + GAR <-> H+ + Tetrahydrofolate + N-Formyl-GAR  (cytosol)
   Genes: ACMV_RS14215

18. 10-Formyltetrahydrofolate:5'-phosphoribosyl-5-amino-4-imidazolecarboxamide formyltransferase, EC 2.1.2.3
   10-Formyltetrahydrofolate + AICAR <-> Tetrahydrofolate + FAICAR  (cytosol)
   Genes: ACMV_RS00135

19. IMP 1,2-hydrolase (decyclizing), EC 2.1.2.3, 3.5.4.10
   H2O + IMP <-> FAICAR  (cytosol)
   Genes: ACMV_RS00135

20. 5'-Phosphoribosylformylglycinamide:L-glutamine amido-ligase (ADP-forming), EC 6.3.5.3
   H2O + ATP + L-Glutamine + N-Formyl-GAR -> ADP + Phosphate + L-Glutamate + H+ + 5'-Phosphoribosylformylglycinamidine  (cytosol)
   Genes: ACMV_RS14845 and ACMV_RS14850 and ACMV_RS02390

21. ATP:GDP phosphotransferase, EC 2.7.4.6
   ATP + GDP <-> ADP + GTP  (cytosol)
   Genes: ACMV_RS06720

22. IMP:L-aspartate ligase (GDP-forming), EC 6.3.4.4
   GTP + L-Aspartate + IMP -> Phosphate + GDP + 2 H+ + Adenylosuccinate  (cytosol)
   Genes: ACMV_RS15480

23. N6-(1,2-dicarboxyethyl)AMP AMP-lyase (fumarate-forming), EC 4.3.2.2
   Adenylosuccinate <-> AMP + Fumarate  (cytosol)
   Genes: ACMV_RS16720 and ACMV_RS15290

24. 1-(5'-Phosphoribosyl)-5-amino-4-(N-succinocarboxamide)-imidazole AMP-lyase, EC 4.3.2.2
   SAICAR <-> H+ + Fumarate + AICAR  (cytosol)
   Genes: ACMV_RS16720 and ACMV_RS15290

25. ATP:(d)GMP phosphotransferase, EC 2.7.4.12, 2.7.4.8
   ATP + H+ + dGMP <-> ADP + dGDP  (cytosol)
   Genes: ACMV_RS16195 and ACMV_RS07400

26. GMP:diphosphate 5-phospho-alpha-D-ribosyltransferase, EC 2.4.2.22, 2.4.2.7, 2.4.2.8
   PRPP + Guanine -> PPi + H+ + GMP  (cytosol)
   Genes: ACMV_RS15295

27. 1-(5-Phosphoribosyl)-5-amino-4-carboxyimidazole:L-aspartate ligase (ADP-forming), EC 6.3.2.6
   ATP + L-Aspartate + 5'-Phosphoribosyl-4-carboxy-5-aminoimidazole -> ADP + Phosphate + H+ + SAICAR  (cytosol)
   Genes: ACMV_RS02395

28. ATP:IDP phosphotransferase, EC 2.7.4.6
   ATP + IDP <-> ADP + ITP  (cytosol)
   Genes: ACMV_RS06720

29. ADPribose ribophosphohydrolase, EC 3.6.1.-, 3.6.1.13, 3.6.1.21
   H2O + ADPribose -> AMP + 2 H+ + ribose-5-phosphate  (cytosol)
   Genes: ACMV_RS09000

30. 2'-Deoxyadenosine 5'-diphosphate:oxidized-thioredoxin 2'-oxidoreductase, EC 1.17.4.1
   ADP + trdrd -> H2O + dADP + trdox  (cytosol)
   Genes: ACMV_RS05605 or ACMV_RS05600

31. ATP:dAMP phosphotransferase, EC 2.7.4.11, 2.7.4.3
   ATP + H+ + dAMP <-> ADP + dADP  (cytosol)
   Genes: ACMV_RS10795

32. ATP:dADP phosphotransferase, EC 2.7.4.6
   ATP + dADP <-> ADP + dATP  (cytosol)
   Genes: ACMV_RS06720

33. ATP:sulfate adenylyltransferase, EC 2.7.7.4
   ATP + Sulfate <-> PPi + APS  (cytosol)
   Genes: ACMV_RS06755 or ACMV_RS06760

34. ATP:adenylylsulfate 3'-phosphotransferase, EC 2.7.1.25
   ATP + APS <-> ADP + 3-phosphoadenylylsulfate + H+  (cytosol)
   Genes: ACMV_RS06760

35. ATP:GTP 3'-diphosphotransferase, EC 2.7.6.5
   ATP + GTP <-> AMP + 2 H+ + Guanosine 5'-triphosphate,3'-diphosphate  (cytosol)
   Genes: ACMV_RS02980

36. ATP diphosphate-lyase (cyclizing; 3',5'-cyclic-AMP-forming), EC 4.6.1.1
   ATP -> PPi + H+ + cAMP  (cytosol)
   Genes: (ACMV_RS01005 and ACMV_RS16905) or (ACMV_RS01005 and ACMV_RS16905)

37. 2'-Deoxyguanosine 5'-diphosphate:oxidized-thioredoxin 2'-oxidoreductase, EC 1.17.4.1
   GDP + trdrd -> H2O + dGDP + trdox  (cytosol)
   Genes: ACMV_RS05605 or ACMV_RS05600

38. Guanine aminohydrolase, EC 3.5.4.3
   H2O + H+ + Guanine -> NH3 + XAN  (cytosol)
   Genes: ACMV_RS03700

39. 2'-Deoxyadenosine 5'-triphosphate:oxydized-thioredoxin 2'-oxidoreductase, EC 1.17.4.2
   ATP + trdrd -> H2O + dATP + trdox  (cytosol)
   Genes: ACMV_RS18835